One subsystem of AGORA2 Enterococcus faecium LCT EF258, a genome-scale metabolic model of Enterococcus faecium LCT EF258, version 2.01: 161 reactions and 221 genes (part 1 of 2).

reaction | equation | compartment | EC | gene rule | PMID
1,2 diacylglycerol transport (extracellular to cytoplasm, n-C18:0) | 1,2-Diacyl-sn-glycerol (dioctadecanoyl, n-C18:0) [extracellular space] → 1,2-Diacyl-sn-glycerol (dioctadecanoyl, n-C18:0) [cytosol] | several | - | - | -
1,5-Diaminopentane (cadaverine) export | 1,5-Diaminopentane [cytosol] → 1,5-Diaminopentane [extracellular space] | several | - | - | -
2-Oxobutanoate transport via proton symport, reversible | 2-Oxobutanoate [extracellular space] + H+ [extracellular space] ⇌ 2-Oxobutanoate [cytosol] + H+ [cytosol] | several | - | - | -
Acetaldehyde Reversible Transport | Acetaldehyde [extracellular space] ⇌ Acetaldehyde [cytosol] | several | - | - | -
N-acetylglucosamine transport via proton symport irreversible | N-acetyl-D-glucosamine [extracellular space] + H+ [extracellular space] → N-acetyl-D-glucosamine [cytosol] + H+ [cytosol] | several | - | - | -
N-Acetyl-D-glucosamine transport via PEP:Pyr PTS | N-acetyl-D-glucosamine [extracellular space] + Phosphoenolpyruvate [cytosol] → N-acetyl-D-glucosamine 6-phosphate(2-) [cytosol] + Pyruvate [cytosol] | several | 2.7.1.69 | D449_RS0108940 and unknown gene and D449_RS0108940 and D449_RS0111395 | -
R acetoin diffusion | (R)-Acetoin [extracellular space] ⇌ (R)-Acetoin [cytosol] | several | - | - | -
acetate transporter | Acetate [extracellular space] ⇌ Acetate [cytosol] | several | - | - | -
Adenosine Transport Cnt3 | Adenosine [extracellular space] + H+ [extracellular space] ⇌ Adenosine [cytosol] + H+ [cytosol] | several | - | - | -
L-alanyl-L-aspartate transport via ABC system | L-alanyl-L-aspartate [extracellular space] + ATP [cytosol] + H2O [cytosol] → ADP [cytosol] + L-alanyl-L-aspartate [cytosol] + H+ [cytosol] + phosphate [cytosol] | several | - | (D449_RS0105240 or D449_RS0104885 or D449_RS0113335 or D449_RS0110660) or (D449_RS0104875 or D449_RS0105250 or D449_RS0110650) or (D449_RS0104890 or D449_RS0110655 or D449_RS0105245) or (D449_RS0104870 or D449_RS0105260 or D449_RS0113355 or D449_RS0110635 or D449_RS0112180) | -
L-alanyl-L-glutamine transport via ABC system | L-alanyl-L-glutamine [extracellular space] + ATP [cytosol] + H2O [cytosol] → ADP [cytosol] + L-alanyl-L-glutamine [cytosol] + H+ [cytosol] + phosphate [cytosol] | several | - | (D449_RS0113335 or D449_RS0104885 or D449_RS0105240 or D449_RS0110660) or (D449_RS0110650 or D449_RS0105250 or D449_RS0104875) or (D449_RS0104890 or D449_RS0110655 or D449_RS0105245) or (D449_RS0112180 or D449_RS0110635 or D449_RS0104870 or D449_RS0113355 or D449_RS0105260) | -
L-alanyl-L-glutamate transport via ABC system | L-alanyl-L-glutamate [extracellular space] + ATP [cytosol] + H2O [cytosol] → ADP [cytosol] + L-alanyl-L-glutamate [cytosol] + H+ [cytosol] + phosphate [cytosol] | several | - | (D449_RS0105240 or D449_RS0104885 or D449_RS0113335 or D449_RS0110660) or (D449_RS0110650 or D449_RS0105250 or D449_RS0104875) or (D449_RS0110655 or D449_RS0105245 or D449_RS0104890) or (D449_RS0112180 or D449_RS0110635 or D449_RS0104870 or D449_RS0113355 or D449_RS0105260) | -
L-alanylglycine transport via ABC system | L-alanylglycine [extracellular space] + ATP [cytosol] + H2O [cytosol] → ADP [cytosol] + L-alanylglycine [cytosol] + H+ [cytosol] + phosphate [cytosol] | several | - | (D449_RS0113335 or D449_RS0105240 or D449_RS0104885 or D449_RS0110660) or (D449_RS0105250 or D449_RS0110650 or D449_RS0104875) or (D449_RS0110655 or D449_RS0105245 or D449_RS0104890) or (D449_RS0112180 or D449_RS0110635 or D449_RS0104870 or D449_RS0113355 or D449_RS0105260) | -
L-alanyl-L-histidine transport via ABC system | L-alanyl-L-histidine [extracellular space] + ATP [cytosol] + H2O [cytosol] → ADP [cytosol] + L-alanyl-L-histidine [cytosol] + H+ [cytosol] + phosphate [cytosol] | several | - | (D449_RS0104885 or D449_RS0105240 or D449_RS0113335 or D449_RS0110660) or (D449_RS0104875 or D449_RS0105250 or D449_RS0110650) or (D449_RS0105245 or D449_RS0110655 or D449_RS0104890) or (D449_RS0105260 or D449_RS0113355 or D449_RS0104870 or D449_RS0110635 or D449_RS0112180) | -
L-alanyl-L-leucine transport via ABC system | L-alanyl-L-leucine [extracellular space] + ATP [cytosol] + H2O [cytosol] → ADP [cytosol] + L-alanyl-L-leucine [cytosol] + H+ [cytosol] + phosphate [cytosol] | several | - | (D449_RS0110660 or D449_RS0113335 or D449_RS0104885 or D449_RS0105240) or (D449_RS0110650 or D449_RS0105250 or D449_RS0104875) or (D449_RS0110655 or D449_RS0105245 or D449_RS0104890) or (D449_RS0112180 or D449_RS0110635 or D449_RS0113355 or D449_RS0105260 or D449_RS0104870) | -
Transport of Alanine via Pat4 | L-alanine [extracellular space] ⇌ L-alanine [cytosol] | several | - | 1245478.3.364.peg or 1245478.3.654.peg or 1245478.3.840.peg | -
L-alanyl-L-threonine transport via ABC system | L-alanyl-L-threonine [extracellular space] + ATP [cytosol] + H2O [cytosol] → ADP [cytosol] + L-alanyl-L-threonine [cytosol] + H+ [cytosol] + phosphate [cytosol] | several | - | (D449_RS0105240 or D449_RS0104885 or D449_RS0113335 or D449_RS0110660) or (D449_RS0104875 or D449_RS0105250 or D449_RS0110650) or (D449_RS0104890 or D449_RS0110655 or D449_RS0105245) or (D449_RS0110635 or D449_RS0112180 or D449_RS0105260 or D449_RS0113355 or D449_RS0104870) | -
arbutin transport via PEP:Pyr PTS | Arbutin [extracellular space] + Phosphoenolpyruvate [cytosol] → Arbutin 6-phosphate [cytosol] + Pyruvate [cytosol] | several | - | D449_RS0111395 and D449_RS0102515 and D449_RS0102515 and unknown gene and D449_RS0102515 | -
L-arabinose transport via ABC system | L-arabinose [extracellular space] + ATP [cytosol] + H2O [cytosol] → ADP [cytosol] + L-arabinose [cytosol] + H+ [cytosol] + phosphate [cytosol] | several | 3.6.3.17 | ((D449_RS0109505 or D449_RS0111950) and (D449_RS0109510 or D449_RS14165) and (D449_RS0109500 or D449_RS0111955)) or D449_RS0110725 or D449_RS0106385 or D449_RS0106390 | -
L-arabinose transport via proton symport | L-arabinose [extracellular space] + H+ [extracellular space] ⇌ L-arabinose [cytosol] + H+ [cytosol] | several | - | D449_RS0110345 | -
L arginine transport in via proton symport | L-arginine [extracellular space] + H+ [extracellular space] → L-arginine [cytosol] + H+ [cytosol] | several | - | - | -
Y+Lat2 Utilized Transport | L-arginine [extracellular space] + Ornithine [cytosol] ⇌ L-arginine [cytosol] + Ornithine [extracellular space] | several | - | 1245478.3.1096.peg or 1245478.3.354.peg or 1245478.3.444.peg | -
arsenobetaine transport in via ABC system | Arsenobetaine [extracellular space] + ATP [cytosol] + H2O [cytosol] → ADP [cytosol] + Arsenobetaine [cytosol] + H+ [cytosol] + phosphate [cytosol] | several | - | D449_RS0110190 and D449_RS0110190 and D449_RS0110185 | -
Transport of (R)-3-hydroxybutanoate [extraorganism-cytosol](passive) | (R)-3-hydroxybutyrate [extracellular space] ⇌ (R)-3-hydroxybutyrate [cytosol] | several | - | WP_016853391.1 | -
Biotin transport via ABC system | ATP [cytosol] + Biotin [extracellular space] + H2O [cytosol] → ADP [cytosol] + Biotin [cytosol] + H+ [cytosol] + phosphate [cytosol] | several | - | 1245478.3.865_16.peg | -
Calcium transport via proton antiport, irreversible | calcium(2+) [extracellular space] + H+ [cytosol] → calcium(2+) [cytosol] + H+ [extracellular space] | several | - | - | -
cadmium transport out via ABC system | ATP [cytosol] + Cadmium [cytosol] + H2O [cytosol] → ADP [cytosol] + Cadmium [extracellular space] + H+ [cytosol] + phosphate [cytosol] | several | 3.6.3.3, 3.6.3.46 | D449_RS0113225 or D449_RS0113130 or D449_RS0106540 or D449_RS0101035 or D449_RS0113090 or D449_RS0101060 or D449_RS14240 or D449_RS0111535 or D449_RS0101030 or D449_RS0113070 | -
cadmium transport out via antiport, reversible | Cadmium [cytosol] + H+ [extracellular space] + potassium [extracellular space] ⇌ Cadmium [extracellular space] + H+ [cytosol] + potassium [cytosol] | several | - | D449_RS0111295 or D449_RS0113235 | -
potassium transport via uniport reversible (facilitated diffusion) | potassium [extracellular space] ⇌ potassium [cytosol] | several | - | - | -
potassium proton antiporter irreversible | H+ [extracellular space] + potassium [cytosol] → H+ [cytosol] + potassium [extracellular space] | several | - | D449_RS0101780 or D449_RS0111275 | -
Zinc transport out via antiport | H+ [extracellular space] + potassium [extracellular space] + Zinc [cytosol] ⇌ H+ [cytosol] + potassium [cytosol] + Zinc [extracellular space] | several | - | D449_RS0113235 or D449_RS0111295 | -
zinc transport via ABC system | ATP [cytosol] + H2O [cytosol] + Zinc [extracellular space] → ADP [cytosol] + H+ [cytosol] + phosphate [cytosol] + Zinc [cytosol] | several | 3.6.3.5 | D449_RS0109135 and unknown gene and D449_RS0109140 | -
cellobiose transport via PEPPyr PTS | cellobiose [extracellular space] + Phosphoenolpyruvate [cytosol] → 6-Phospho-beta-D-glucosyl-(1,4)-D-glucose [cytosol] + Pyruvate [cytosol] | several | - | ((D449_RS0103770 or D449_RS0111040 or D449_RS0109465) and (D449_RS0105630 or D449_RS0110240 or D449_RS0103785 or D449_RS0111045 or D449_RS0103765 or D449_RS0110260 or D449_RS0100055 or D449_RS0100105 or D449_RS0109475 or D449_RS0102500)) or (D449_RS0103775 or D449_RS0109455 or D449_RS0101515 or D449_RS0111035) | -
L-cysteinylglycine transport via ABC system | ATP [cytosol] + L-cysteinylglycine [extracellular space] + H2O [cytosol] → ADP [cytosol] + L-cysteinylglycine [cytosol] + H+ [cytosol] + phosphate [cytosol] | several | - | (D449_RS0105240 or D449_RS0104885 or D449_RS0113335 or D449_RS0110660) or (D449_RS0105250 or D449_RS0110650 or D449_RS0104875) or (D449_RS0104890 or D449_RS0105245 or D449_RS0110655) or (D449_RS0110635 or D449_RS0112180 or D449_RS0105260 or D449_RS0113355 or D449_RS0104870) | -
choline transport via ABC system | ATP [cytosol] + Choline [extracellular space] + H2O [cytosol] → ADP [cytosol] + Choline [cytosol] + H+ [cytosol] + phosphate [cytosol] | several | - | D449_RS0104415 and D449_RS0104430 and D449_RS0104425 and D449_RS0104420 | -
choline transport via proton symport, reversible | Choline [extracellular space] + H+ [extracellular space] ⇌ Choline [cytosol] + H+ [cytosol] | several | - | D449_RS0110505 | -
Choline ABC transport | ATP [cytosol] + Choline sulfate [extracellular space] + H2O [cytosol] → ADP [cytosol] + Choline sulfate [cytosol] + H+ [cytosol] + phosphate [cytosol] | several | - | D449_RS0104420 and D449_RS0104415 and D449_RS0104430 and D449_RS0104425 | -
citrate transport in via proton symport | Citrate [extracellular space] + H+ [extracellular space] → Citrate [cytosol] + H+ [cytosol] | several | - | WP_016853320.1 | -
CO2 Transporter via Diffusion | CO2 [extracellular space] ⇌ CO2 [cytosol] | several | - | - | -
cobalt transport in/out via permease (no H+) | Co2+ [cytosol] ⇌ Co2+ [extracellular space] | several | - | D449_RS0110910 | -
L-carnitine transport via ABC system | ATP [cytosol] + L-Carnitine [extracellular space] + H2O [cytosol] → ADP [cytosol] + L-Carnitine [cytosol] + H+ [cytosol] + phosphate [cytosol] | several | - | D449_RS0104415 and D449_RS0104430 and D449_RS0104425 and D449_RS0104420 | -
Crotono-betaine ABC transport | ATP [cytosol] + crotonobetaine [extracellular space] + H2O [cytosol] → ADP [cytosol] + crotonobetaine [cytosol] + H+ [cytosol] + phosphate [cytosol] | several | - | D449_RS0110190 and D449_RS0110185 and D449_RS0110190 | -
D-Alanine Transport via Proton Symport | D-alanine [extracellular space] + H+ [extracellular space] ⇌ D-alanine [cytosol] + H+ [cytosol] | several | - | (D449_RS0104615 or D449_RS0103705) or ((D449_RS0103705 or D449_RS0104615) and unknown gene) | -
Dextrin uptake via ABC transporter | ATP [cytosol] + Dextrin [extracellular space] + H2O [cytosol] → ADP [cytosol] + Dextrin [cytosol] + H+ [cytosol] + phosphate [cytosol] | several | - | - | -
Gemcitabine (2,2-difluorodeoxycytidine) Purine nucleoside ABC transporter | ATP [cytosol] + Gemcitabine [extracellular space] + H2O [cytosol] → ADP [cytosol] + Gemcitabine [cytosol] + H+ [cytosol] + phosphate [cytosol] | several | - | - | -
2,2-Difluorodeoxyuridine export | 2,2-Difluorodeoxyuridine [cytosol] → 2,2-Difluorodeoxyuridine [extracellular space] | several | - | - | -
L-Dopa/Dopamine antiport | L-dopa [extracellular space] + Dopamine [cytosol] ⇌ L-dopa [cytosol] + Dopamine [extracellular space] | several | - | 1245478.3.589.peg or 1245478.3.655.peg | -
L-Dopa/Dopamine antiport via Na+ and proton | L-dopa [extracellular space] + Dopamine [cytosol] + H+ [cytosol] + Sodium [extracellular space] ⇌ L-dopa [cytosol] + Dopamine [extracellular space] + H+ [extracellular space] + Sodium [cytosol] | several | - | 1245478.3.588.peg | -
Deoxyribose transport via ABC system | ATP [cytosol] + 2-deoxy-D-ribose [extracellular space] + H2O [cytosol] → ADP [cytosol] + 2-deoxy-D-ribose [cytosol] + H+ [cytosol] + phosphate [cytosol] | several | - | unknown genes and D449_RS0103190 | -
d_Serine transport via proton symport | H+ [extracellular space] + D-serine [extracellular space] ⇌ H+ [cytosol] + D-serine [cytosol] | several | - | D449_RS0104615 or D449_RS0103705 | -
D-Lactate Transport via Proton Symport | H+ [extracellular space] + D-lactate [extracellular space] ⇌ H+ [cytosol] + D-lactate [cytosol] | several | - | - | -
ethanol reversible transport via proton symport | Ethanol [extracellular space] + H+ [extracellular space] ⇌ Ethanol [cytosol] + H+ [cytosol] | several | - | - | -
iron (II) transport via ABC system | ATP [cytosol] + Fe2+ [extracellular space] + H2O [cytosol] → ADP [cytosol] + Fe2+ [cytosol] + H+ [cytosol] + phosphate [cytosol] | several | - | WP_002336685.1 or D449_RS0110170 | -
iron (III) transport via ABC system | ATP [cytosol] + Fe3+ [extracellular space] + H2O [cytosol] → ADP [cytosol] + Fe3+ [cytosol] + H+ [cytosol] + phosphate [cytosol] | several | 3.6.3.30 | - | -
Ferrichrome transport via ABC module | ATP [cytosol] + Ferrichrome [extracellular space] + H2O [cytosol] → ADP [cytosol] + Ferrichrome [cytosol] + H+ [cytosol] + phosphate [cytosol] | several | - | D449_RS0104820 and D449_RS0104825 and D449_RS0104835 | -
formate transport in via proton symport | Formate [extracellular space] + H+ [extracellular space] ⇌ Formate [cytosol] + H+ [cytosol] | several | - | D449_RS0104720 | -
D-fructose transport via PEP:Pyr PTS | D-Fructose [extracellular space] + Phosphoenolpyruvate [cytosol] → D-Fructose 1-phosphate [cytosol] + Pyruvate [cytosol] | several | - | (D449_RS0108015 or D449_RS0108825 or D449_RS0108830 or D449_RS0110115 or D449_RS0112775 or D449_RS0110110 or D449_RS0110100) and D449_RS0111395 and (D449_RS0112775 or D449_RS0110110 or D449_RS0110100 or D449_RS0110115 or D449_RS0108830 or D449_RS0108015) and unknown gene and (D449_RS0110115 or D449_RS0110110 or D449_RS0108820 or D449_RS0110100 or D449_RS0108015 or D449_RS0112780 or D449_RS0110105 or D449_RS0112775) | -
Transport of D-Fructose via Uniport | D-Fructose [extracellular space] ⇌ D-Fructose [cytosol] | several | - | - | -
Galactitol transport via PEP:Pyr PTS | galactitol [extracellular space] + Phosphoenolpyruvate [cytosol] → Galactitol 1-phosphate [cytosol] + Pyruvate [cytosol] | several | - | (D449_RS0104040 or D449_RS0105595) and (D449_RS0104045 or D449_RS0105590) and D449_RS0111395 and unknown gene and (D449_RS0105600 or D449_RS0104035) | -
D-galactose transport via ABC system | ATP [cytosol] + D-Galactose [extracellular space] + H2O [cytosol] → ADP [cytosol] + D-Galactose [cytosol] + H+ [cytosol] + phosphate [cytosol] | several | 3.6.3.17 | - | -
Galactose Transport (Uniport) | D-Galactose [extracellular space] ⇌ D-Galactose [cytosol] | several | - | - | -
D-Galactose Transport via Proton Symport | D-Galactose [extracellular space] + 2 H+ [extracellular space] → D-Galactose [cytosol] + 2 H+ [cytosol] | several | - | D449_RS0110345 | -
D-glucosamine transport via PEP:Pyr PTS | D-Glucosamine [extracellular space] + Phosphoenolpyruvate [cytosol] → D-Glucosamine 6-phosphate [cytosol] + Pyruvate [cytosol] | several | - | D449_RS0111395 and unknown gene | -
gbbtn[c] ABC transport | ATP [cytosol] + gamma-butyrobetaine [extracellular space] + H2O [cytosol] → ADP [cytosol] + gamma-butyrobetaine [cytosol] + H+ [cytosol] + phosphate [cytosol] | several | - | D449_RS0110185 and D449_RS0110190 and D449_RS0110190 | -
D-glucose transport via ABC system | ATP [cytosol] + D-glucose [extracellular space] + H2O [cytosol] → ADP [cytosol] + D-glucose [cytosol] + H+ [cytosol] + phosphate [cytosol] | several | 3.6.3.17 | ((D449_RS0109510 or D449_RS14165) and (D449_RS0109500 or D449_RS0111955) and (D449_RS0109505 or D449_RS0111950)) or D449_RS0110725 | -
D-glucose transport via PEP:Pyr PTS | D-glucose [extracellular space] + Phosphoenolpyruvate [cytosol] → D-Glucose 6-phosphate [cytosol] + Pyruvate [cytosol] | several | - | unknown genes and D449_RS0111395) or ((D449_RS0112300 or D449_RS0100075 or D449_RS0103355) and (D449_RS0112300 or D449_RS0100075 or D449_RS0103355)) | -
L-glutamine transport via ABC system | ATP [cytosol] + L-glutamine [extracellular space] + H2O [cytosol] → ADP [cytosol] + L-glutamine [cytosol] + H+ [cytosol] + phosphate [cytosol] | several | 3.6.3.21 | unknown gene and D449_RS0106720 and unknown gene | -
4-aminobutyrate/glutamate antiport | 4-Aminobutanoate [cytosol] + L-glutamate [extracellular space] ⇌ 4-Aminobutanoate [extracellular space] + L-glutamate [cytosol] | several | - | D449_RS0103965 | -
Glycyl-L-asparagine transport via ABC system | ATP [cytosol] + Glycyl-L-asparagine [extracellular space] + H2O [cytosol] → ADP [cytosol] + Glycyl-L-asparagine [cytosol] + H+ [cytosol] + phosphate [cytosol] | several | - | (D449_RS0113335 or D449_RS0104885 or D449_RS0105240 or D449_RS0110660) or (D449_RS0104875 or D449_RS0110650 or D449_RS0105250) or (D449_RS0104890 or D449_RS0110655 or D449_RS0105245) or (D449_RS0112180 or D449_RS0110635 or D449_RS0113355 or D449_RS0105260 or D449_RS0104870) | -
Glycyl-L-aspartate transport via ABC system | ATP [cytosol] + Glycyl-L-aspartate [extracellular space] + H2O [cytosol] → ADP [cytosol] + Glycyl-L-aspartate [cytosol] + H+ [cytosol] + phosphate [cytosol] | several | - | (D449_RS0110660 or D449_RS0104885 or D449_RS0105240 or D449_RS0113335) or (D449_RS0104875 or D449_RS0110650 or D449_RS0105250) or (D449_RS0105245 or D449_RS0110655 or D449_RS0104890) or (D449_RS0104870 or D449_RS0113355 or D449_RS0105260 or D449_RS0112180 or D449_RS0110635) | -
Glycine betaine transport via ABC system | ATP [cytosol] + glycine betaine [extracellular space] + H2O [cytosol] → ADP [cytosol] + glycine betaine [cytosol] + H+ [cytosol] + phosphate [cytosol] | several | - | (D449_RS0110185 and D449_RS0110190 and D449_RS0110190) or D449_RS0106125 or D449_RS0106120 or D449_RS0110185 | -
Gly-Cys ABC transporter | ATP [cytosol] + Gly-Cys [extracellular space] + H2O [cytosol] → ADP [cytosol] + Gly-Cys [cytosol] + H+ [cytosol] + phosphate [cytosol] | several | - | (D449_RS0105240 or D449_RS0104885 or D449_RS0113335 or D449_RS0110660) or (D449_RS0110650 or D449_RS0105250 or D449_RS0104875) or (D449_RS0104890 or D449_RS0105245 or D449_RS0110655) or (D449_RS0104870 or D449_RS0105260 or D449_RS0113355 or D449_RS0110635 or D449_RS0112180) | -
Glycerol Transport via Channel | Glycerol [cytosol] ⇌ Glycerol [extracellular space] | several | - | D449_RS0103530 or D449_RS0104775 | -
Glycyl-L-glutamine transport via ABC system | ATP [cytosol] + Glycyl-L-glutamine [extracellular space] + H2O [cytosol] → ADP [cytosol] + Glycyl-L-glutamine [cytosol] + H+ [cytosol] + phosphate [cytosol] | several | - | (D449_RS0110660 or D449_RS0104885 or D449_RS0105240 or D449_RS0113335) or (D449_RS0104875 or D449_RS0105250 or D449_RS0110650) or (D449_RS0105245 or D449_RS0110655 or D449_RS0104890) or (D449_RS0104870 or D449_RS0105260 or D449_RS0113355 or D449_RS0110635 or D449_RS0112180) | -
Glycyl-L-glutamate transport via ABC system | ATP [cytosol] + Glycyl-L-glutamate [extracellular space] + H2O [cytosol] → ADP [cytosol] + Glycyl-L-glutamate [cytosol] + H+ [cytosol] + phosphate [cytosol] | several | - | (D449_RS0110660 or D449_RS0104885 or D449_RS0105240 or D449_RS0113335) or (D449_RS0105250 or D449_RS0110650 or D449_RS0104875) or (D449_RS0110655 or D449_RS0105245 or D449_RS0104890) or (D449_RS0104870 or D449_RS0105260 or D449_RS0113355 or D449_RS0110635 or D449_RS0112180) | -
Transport of Glycylleucine by the Apical Pept1 Amino Acid Transporters | Glycylleucine [extracellular space] + H+ [extracellular space] → Glycylleucine [cytosol] + H+ [cytosol] | several | - | (D449_RS0110660 or D449_RS0105240 or D449_RS0104885 or D449_RS0113335) or (D449_RS0105250 or D449_RS0110650 or D449_RS0104875) or (D449_RS0105245 or D449_RS0110655 or D449_RS0104890) or (D449_RS0104870 or D449_RS0105260 or D449_RS0113355 or D449_RS0110635 or D449_RS0112180) | -
Glycyl-L-methionine transport via ABC system | ATP [cytosol] + Glycyl-L-methionine [extracellular space] + H2O [cytosol] → ADP [cytosol] + Glycyl-L-methionine [cytosol] + H+ [cytosol] + phosphate [cytosol] | several | - | (D449_RS0110660 or D449_RS0113335 or D449_RS0104885 or D449_RS0105240) or (D449_RS0110650 or D449_RS0105250 or D449_RS0104875) or (D449_RS0105245 or D449_RS0110655 or D449_RS0104890) or (D449_RS0110635 or D449_RS0112180 or D449_RS0105260 or D449_RS0113355 or D449_RS0104870) | -

Subsystem: Transport, extracellular